One subsystem of AGORA2 Streptococcus agalactiae GB00084, a genome-scale metabolic model of Streptococcus agalactiae GB00084, version 2.01: 4 reactions and 4 genes.

1. GTP Cyclohydrolase I, EC 3.5.4.16
   GTP + H2O → 7,8-dihydroneopterin 3-triphosphate(4-) + Formate + H+  (cytosol)
   Genes: 1154899.3.668_1.peg

2. Tetrahydrobiopterin-4A-Carbinolamine Dehydratase
   4a-hydroxytetrahydrobiopterin → 6,7-dihydrobiopterin + H2O  (cytosol)
   Genes: WP_000403390.1

3. 6, 7-Dihydropteridine Reductase, EC 1.5.1.34
   6,7-dihydrobiopterin + H+ + NADH → NAD+ + 5,6,7,8-tetrahydrobiopterin  (cytosol)
   Genes: SAG0308_RS111720 or SAG0308_RS118765

4. NADPH:6, 7-Dihydropteridine Oxidoreductase Ec:1.5.1.34
   6,7-dihydrobiopterin + H+ + NADPH → NADP+ + 5,6,7,8-tetrahydrobiopterin  (cytosol)
   Genes: SAG0308_RS118765 or SAG0308_RS111720

Genes: SAG0308_RS111720, SAG0308_RS118765, 1154899.3.668_1.peg, WP_000403390.1

Subsystem: Tetrahydrobiopterin metabolism